# Taurine and hypotaurine metabolism - Halomonas sp. DN3
KEGG pathway hadn00430
Organism: Halomonas sp. DN3 (Prokaryotes > Bacteria > other Gammaproteobacteria > Halomonas)
Projected from a reference pathway through KEGG orthologs, so not all of it need apply to this organism.
Only part of this genome's gene assignments is listed here.
Class: Metabolism > Metabolism of other amino acids

Reactions:
  Acetyl-CoA <=> Acetyl phosphate. Acetyl-CoA + Orthophosphate <=> CoA + Acetyl phosphate (R00230, EC 2.3.1.8). Catalysed by phosphate acetyltransferase: pta (NKF27_05760); phosphate acetyltransferase: pta (NKF27_05890).
  Sulfoacetaldehyde => Acetyl phosphate + Sulfite. Sulfoacetaldehyde + Orthophosphate <=> Acetyl phosphate + Sulfite (R05651, EC 2.3.3.15). Catalysed by sulfoacetaldehyde acetyltransferase: xsc (NKF27_05755).
  Sulfoacetate => Sulfoacetyl-CoA. Sulfoacetate + CoA + ATP <=> Sulfoacetyl-CoA + AMP + Diphosphate (R13030, EC 6.2.1.-). Catalysed by sulfoacetate-CoA ligase: NKF27_05730.
  Sulfoacetyl-CoA => Sulfoacetaldehyde. Sulfoacetaldehyde + CoA + NADP+ <=> Sulfoacetyl-CoA + NADPH + H+ (R09557, EC 1.2.1.81). Catalysed by sulfoacetaldehyde dehydrogenase: NKF27_05735.
  L-Glutamate => 2-Oxoglutarate. L-Glutamate + NAD+ + H2O <=> 2-Oxoglutarate + Ammonia + NADH + H+ (R00243, EC 1.4.1.2). Catalysed by glutamate dehydrogenase: NKF27_05975.
  L-Alanine <=> Pyruvate. L-Alanine + NAD+ + H2O <=> Pyruvate + Ammonia + NADH + H+ (R00396, EC 1.4.1.1). Catalysed by alanine dehydrogenase: ald (NKF27_17300).

Modules complete in this genome:
  Phosphate acetyltransferase-acetate kinase pathway, acetyl-CoA => acetate (M00579)
